# De Novo Triacylglycerol Biosynthesis TG(18:1(11Z)/20:4(5Z,8Z,11Z,14Z)/18:1(9Z)) (SMP0021958, PW022833)

Organism: Homo sapiens
Category: Metabolic

## Description
A triglyceride (TG, triacylglycerol, TAG, or triacylglyceride) is an ester derived from glycerol and three fatty acids. Triglycerides are the main constituents of body fat in humans and other animals, as well as vegetable fat. They are also present in the blood to enable the bidirectional transference of adipose fat and blood glucose from the liver, and are a major component of human skin oils. (Wikipedia) De novo biosynthesis of triglycerides is also known as the phosphatidic acid pathway, and it is mainly associated with the liver and adipose tissue. All membrane-localized enzymes are coloured dark green in the image. First, dihydroxyacetone phosphate (or glycerone phosphate) from glycolysis is used by the cytosolic enzyme glycerol-3-phosphate dehydrogenase [NAD(+)] to synthesize sn-glycerol 3-phosphate. Second, the mitochondrial outer membrane enzyme glycerol-3-phosphate acyltransferase esterifies an acyl-group to the sn-1 position of sn-glycerol 3-phosphate to form 1-acyl-sn-glycerol 3-phosphate (lysophosphatidic acid or LPA). The next three steps are localized to the endoplasmic reticulum membrane. The enzyme 1-acyl-sn-glycerol-3-phosphate acyltransferase converts LPA into phosphatidic acid (1,2-diacyl-sn-glycerol 3-phosphate) by esterifying an acyl-group to the sn-2 position of the glycerol backbone. Next, magnesium-dependent phosphatidate phosphatase catalyzes the conversion of phosphatidic acid into diacylglycerol. Last, the enzyme diacylglycerol O-acyltransferase synthesizes triacylglycerol from diacylglycerol and a fatty acyl-CoA.

## Reactions
1. NADH + Dihydroxyacetone phosphate + Hydrogen Ion => NAD + Glycerol 3-phosphate; catalyst: Glycerol-3-phosphate dehydrogenase [NAD(+)], cytoplasmic (GPD1)
2. Glycerol 3-phosphate + cis-Vaccenoyl-CoA => Coenzyme A + LPA(18:1(11Z)/0:0); catalyst: Glycerol-3-phosphate acyltransferase 1, mitochondrial (GPAM)
3. Arachidonyl-CoA + LPA(18:1(11Z)/0:0) => Coenzyme A + PA(18:1(11Z)/20:4(5Z,8Z,11Z,14Z)); catalyst: 1-acyl-sn-glycerol-3-phosphate acyltransferase alpha (AGPAT1)
4. Water + PA(18:1(11Z)/20:4(5Z,8Z,11Z,14Z)) => DG(18:1(11Z)/20:4(5Z,8Z,11Z,14Z)/0:0) + Phosphate; catalyst: Phosphatidate phosphatase LPIN1 (LPIN1)
5. Oleoyl-CoA + DG(18:1(11Z)/20:4(5Z,8Z,11Z,14Z)/0:0) => Coenzyme A + TG(18:1(11Z)/20:4(5Z,8Z,11Z,14Z)/18:1(9Z)); catalyst: Diacylglycerol O-acyltransferase 1 (DGAT1)

## Linked pathways
Glycolysis via Dihydroxyacetone phosphate

## Proteins
Glycerol-3-phosphate acyltransferase 1, mitochondrial (GPAM, Q9HCL2); Glycerol-3-phosphate dehydrogenase [NAD(+)], cytoplasmic (GPD1, P21695); 1-acyl-sn-glycerol-3-phosphate acyltransferase alpha (AGPAT1, Q99943); Diacylglycerol O-acyltransferase 1 (DGAT1, O75907); Phosphatidate phosphatase LPIN1 (LPIN1, Q14693)

## Metabolites
Arachidonyl-CoA; Coenzyme A; DG(18:1(11Z)/20:4(5Z,8Z,11Z,14Z)/0:0); Dihydroxyacetone phosphate; Glycerol 3-phosphate; Hydrogen Ion; LPA(18:1(11Z)/0:0); NAD; NADH; Oleoyl-CoA; PA(18:1(11Z)/20:4(5Z,8Z,11Z,14Z)); Phosphate; TG(18:1(11Z)/20:4(5Z,8Z,11Z,14Z)/18:1(9Z)); Water; cis-Vaccenoyl-CoA

## References
PMID 18238778, PMID 21873652, PMID 16214399, PMID 8944226, PMID 24549054, PMID 7772607, PMID 14702039, PMID 17974005